16bestgem Phytophthora infestans: indole-3-acetate biosynthesis II
Organism: Phytophthora infestans
4 reactions and 14 genes.

1. L-Tryptophan decarboxy-lyase
   L-tryptophan + H+ -> tryptamine + CO2  (cytosol)
   Genes: (PITG_11036T0) or (PITG_15582T0) or (PITG_22639T0) or (PITG_10094T0)

2. 3-Indoleacetonitrile aminohydrolase
   (indol-3-yl)acetonitrile + 2 H2O -> (indol-3-yl)acetate + ammonium  (cytosol)
   Genes: PITG_05539T0

3. Indole-3-acetamide amidohydrolase
   (indol-3-yl)acetamide + H2O -> (indol-3-yl)acetate + ammonium  (cytosol)
   Genes: (PITG_03915T0) or (PITG_03646T0) or (PITG_19142T0) or (PITG_17722T0) or (PITG_14941T0)

4. L-Tryptophan:2-oxoglutarate aminotransferase
   L-tryptophan + 2-oxoglutarate <-> (indol-3-yl)pyruvate + L-glutamate  (cytosol)
   Genes: (PITG_01188T0 and PITG_01195T0) or (PITG_02256T0) or (PITG_03755T0)